Pathway: Microbial metabolism in diverse environments - Agromyces marinus (part 1 of 2)
KEGG pathway amau01120
Organism: Agromyces marinus (Prokaryotes > Bacteria > Actinomycetota > Agromyces)
The steps and any description are KEGG's general ones. This genome's genes are matched to them by orthology.
Only part of this genome's gene assignments is listed here.
Class: Pathway map

## Pentose phosphate pathway (Pentose phosphate cycle) (module M00004, complete in this genome)
(1) beta-D-Glucose 6-phosphate <=> D-Glucono-1,5-lactone 6-phosphate. beta-D-Glucose 6-phosphate + NADP+ <=> D-Glucono-1,5-lactone 6-phosphate + NADPH + H+ (R02736, EC 1.1.1.363, 1.1.1.49). Catalysed by glucose-6-phosphate 1-dehydrogenase: zwf2 (DSM26151_15780). Alternatively: beta-D-Glucose 6-phosphate + NAD+ <=> D-Glucono-1,5-lactone 6-phosphate + NADH + H+ (R10907, EC 1.1.1.363). Catalysed by glucose-6-phosphate 1-dehydrogenase: zwf2.
(2) D-Glucono-1,5-lactone 6-phosphate <=> 6-Phospho-D-gluconate. D-Glucono-1,5-lactone 6-phosphate + H2O <=> 6-Phospho-D-gluconate (R02035, EC 3.1.1.31). Catalysed by 6-phosphogluconolactonase: pgl_2 (DSM26151_15800).
(3) 6-Phospho-D-gluconate <=> D-Ribulose 5-phosphate. 6-Phospho-D-gluconate + NADP+ <=> D-Ribulose 5-phosphate + CO2 + NADPH + H+ (R01528, EC 1.1.1.44). Catalysed by 6-phosphogluconate dehydrogenase: gnd (DSM26151_20630). Alternatively: 6-Phospho-D-gluconate + NAD+ <=> D-Ribulose 5-phosphate + CO2 + NADH + H+ (R10221, EC 1.1.1.343). Catalysed by 6-phosphogluconate dehydrogenase: gnd.
(4) D-Ribulose 5-phosphate <=> D-Xylulose 5-phosphate (R01529, EC 5.1.3.1). Catalysed by ribulose-phosphate 3-epimerase: rpe (DSM26151_16120).
(5) From the product of step 3: D-Ribulose 5-phosphate <=> D-Ribose 5-phosphate. D-Ribose 5-phosphate <=> D-Ribulose 5-phosphate (R01056, EC 5.3.1.6). Catalysed by ribose 5-phosphate isomerase B: derI1 (DSM26151_02400), rpiB (DSM26151_16980).
(6) D-Ribose 5-phosphate + D-Xylulose 5-phosphate <=> Sedoheptulose 7-phosphate + D-Glyceraldehyde 3-phosphate. Sedoheptulose 7-phosphate + D-Glyceraldehyde 3-phosphate <=> D-Ribose 5-phosphate + D-Xylulose 5-phosphate (R01641, EC 2.2.1.1). Catalysed by transketolase: tkt (DSM26151_15760).
(7) Sedoheptulose 7-phosphate + D-Glyceraldehyde 3-phosphate <=> D-Erythrose 4-phosphate + D-Fructose 6-phosphate (R08575, EC 2.2.1.2). Catalysed by transaldolase: tal (DSM26151_15770).
(8) D-Erythrose 4-phosphate + D-Xylulose 5-phosphate <=> D-Fructose 6-phosphate + D-Glyceraldehyde 3-phosphate. D-Fructose 6-phosphate + D-Glyceraldehyde 3-phosphate <=> D-Erythrose 4-phosphate + D-Xylulose 5-phosphate (R01067, EC 2.2.1.1). Catalysed by transketolase: tkt.
(9) D-Fructose 6-phosphate <=> alpha-D-Glucose 6-phosphate. alpha-D-Glucose 6-phosphate <=> D-Fructose 6-phosphate (R13199, EC 5.3.1.9). Catalysed by glucose-6-phosphate isomerase: pgi (DSM26151_21590).
(10) alpha-D-Glucose 6-phosphate <=> beta-D-Glucose 6-phosphate (R02739, EC 5.3.1.9). Catalysed by glucose-6-phosphate isomerase: pgi.

## Methylcitrate cycle (module M00982, complete in this genome)
(1) Oxaloacetate + Propanoyl-CoA <=> 2-Methylcitrate. 2-Methylcitrate + CoA <=> Propanoyl-CoA + Oxaloacetate + H2O (R00931, EC 2.3.3.5). Catalysed by 2-methylcitrate synthase: gltA (DSM26151_01860).
(2) 2-Methylcitrate <=> 2-Methyl-trans-aconitate. Reaction R11263.
(3) 2-Methyl-trans-aconitate <=> (Z)-But-2-ene-1,2,3-tricarboxylate. Reaction R11264.
* Alternative to steps 2-3: 2-Methylcitrate <=> (Z)-But-2-ene-1,2,3-tricarboxylate. 2-Methylcitrate <=> (Z)-But-2-ene-1,2,3-tricarboxylate + H2O (R04424, EC 4.2.1.79). Catalysed by 2-methylcitrate dehydratase: prpD2_1 (DSM26151_01840), prpD2_2 (DSM26151_07950).
(4) (Z)-But-2-ene-1,2,3-tricarboxylate <=> (2S,3R)-3-Hydroxybutane-1,2,3-tricarboxylate. (2S,3R)-3-Hydroxybutane-1,2,3-tricarboxylate <=> (Z)-But-2-ene-1,2,3-tricarboxylate + H2O (R04425, EC 4.2.1.99). Catalysed by aconitate hydratase A / 2-methylisocitrate dehydratase: acnA (DSM26151_16760).
(5) (2S,3R)-3-Hydroxybutane-1,2,3-tricarboxylate <=> Succinate. (2S,3R)-3-Hydroxybutane-1,2,3-tricarboxylate <=> Pyruvate + Succinate (R00409, EC 4.1.3.30). Catalysed by isocitrate/methylisocitrate lyase: icl (DSM26151_04920); methylisocitrate lyase: mmgF (DSM26151_07960).
(6) Succinate <=> Fumarate. Quinone + Succinate <=> Hydroquinone + Fumarate (R02164, EC 1.3.5.1). Catalysed by succinate dehydrogenase flavoprotein subunit: sdhA_1 (DSM26151_05480), sdhA_2 (DSM26151_08560); succinate dehydrogenase iron-sulfur subunit: sdhB (DSM26151_08550); succinate dehydrogenase cytochrome b subunit: sdhC (DSM26151_08580).
(7) Fumarate <=> (S)-Malate. (S)-Malate <=> Fumarate + H2O (R01082, EC 4.2.1.2). Catalysed by fumarate hydratase, class II: fumC (DSM26151_20270).
(8) (S)-Malate <=> Oxaloacetate. (S)-Malate + NAD+ <=> Oxaloacetate + NADH + H+ (R00342, EC 1.1.1.37). Catalysed by malate dehydrogenase: mdh (DSM26151_24630). Alternatively: (S)-Malate + Quinone <=> Oxaloacetate + Hydroquinone (R00361, EC 1.1.5.4). Catalysed by malate dehydrogenase (quinone): mqo (DSM26151_07630).

## Dissimilatory nitrate reduction, nitrate => ammonia (module M00530, complete in this genome)
(1) Nitrate <=> Nitrite. Nitrite + Acceptor + H2O <=> Nitrate + Reduced acceptor (R00798, EC 1.7.99.-). Catalysed by assimilatory nitrate reductase electron transfer subunit: nasB (DSM26151_17750); nitrate reductase / nitrite oxidoreductase, alpha subunit: narG (DSM26151_05620); nitrate reductase / nitrite oxidoreductase, beta subunit: narY (DSM26151_05610); assimilatory nitrate reductase catalytic subunit: nasC (DSM26151_17740); nitrate reductase gamma subunit: narX (DSM26151_05590). Alternatively: Nitrate + Hydroquinone <=> Nitrite + Quinone + H2O (R09497, EC 1.7.5.1). Catalysed by nitrate reductase / nitrite oxidoreductase, alpha subunit: narG; nitrate reductase / nitrite oxidoreductase, beta subunit: narY; nitrate reductase gamma subunit: narX.
(2) Nitrite <=> Ammonia. Ammonia + 3 NAD+ + 2 H2O <=> Nitrite + 3 NADH + 3 H+ (R00787, EC 1.7.1.15). Catalysed by nitrite reductase (NADH) large subunit: nasD (DSM26151_17700); nitrite reductase (NADH) small subunit: nirD (DSM26151_17690).

## Phosphate acetyltransferase-acetate kinase pathway, acetyl-CoA => acetate (module M00579, complete in this genome)
(1) Acetyl-CoA <=> Acetyl phosphate. Acetyl-CoA + Orthophosphate <=> CoA + Acetyl phosphate (R00230, EC 2.3.1.8). Catalysed by phosphate acetyltransferase: pta (DSM26151_07530).
(2) Acetyl phosphate <=> Acetate. ATP + Acetate <=> ADP + Acetyl phosphate (R00315, EC 2.7.2.1). Catalysed by acetate kinase: ackA (DSM26151_07540).

## Reductive pentose phosphate cycle (Calvin cycle) (module M00165, partly present)
(1) CO2 + D-Ribulose 1,5-bisphosphate <=> 3-Phospho-D-glycerate. Reaction R00024.
(2) 3-Phospho-D-glycerate <=> 3-Phospho-D-glyceroyl phosphate. ATP + 3-Phospho-D-glycerate <=> ADP + 3-Phospho-D-glyceroyl phosphate (R01512, EC 2.7.2.3). Catalysed by phosphoglycerate kinase: pgk (DSM26151_15840).
(3) 3-Phospho-D-glyceroyl phosphate <=> D-Glyceraldehyde 3-phosphate. D-Glyceraldehyde 3-phosphate + Orthophosphate + NAD+ <=> 3-Phospho-D-glyceroyl phosphate + NADH + H+ (R01061, EC 1.2.1.12). Catalysed by glyceraldehyde 3-phosphate dehydrogenase (phosphorylating): gap2_1 (DSM26151_08280), gap (DSM26151_15850), gap2_2 (DSM26151_25490).
(4) D-Glyceraldehyde 3-phosphate <=> Glycerone phosphate (R01015, EC 5.3.1.1). Catalysed by triosephosphate isomerase (TIM): lerI (DSM26151_02410), tpiA (DSM26151_15830).
(5) D-Glyceraldehyde 3-phosphate + Glycerone phosphate <=> D-Fructose 1,6-bisphosphate. D-Fructose 1,6-bisphosphate <=> Glycerone phosphate + D-Glyceraldehyde 3-phosphate (R01068, EC 4.1.2.13). Catalysed by fructose-bisphosphate aldolase, class II: kbaY_1 (DSM26151_00880), kbaY_2 (DSM26151_02750), fba (DSM26151_20200).
(6) D-Fructose 1,6-bisphosphate <=> D-Fructose 6-phosphate. D-Fructose 1,6-bisphosphate + H2O <=> D-Fructose 6-phosphate + Orthophosphate (R00762, EC 3.1.3.11). Catalysed by fructose-1,6-bisphosphatase II: glpX (DSM26151_20190).
(7) D-Fructose 6-phosphate + D-Glyceraldehyde 3-phosphate <=> D-Erythrose 4-phosphate + D-Xylulose 5-phosphate. Reaction R01067 (tkt), as in step 8 of module M00004.
(8) D-Erythrose 4-phosphate + Glycerone phosphate <=> Sedoheptulose 1,7-bisphosphate. Sedoheptulose 1,7-bisphosphate <=> Glycerone phosphate + D-Erythrose 4-phosphate (R01829, EC 4.1.2.13). Catalysed by fructose-bisphosphate aldolase, class II: kbaY_1, kbaY_2, fba.
(9) From the product of step 7: D-Erythrose 4-phosphate + D-Fructose 6-phosphate <=> Sedoheptulose 7-phosphate + D-Glyceraldehyde 3-phosphate. Reaction R08575 (tal), as in step 7 of module M00004.
(10) From the product of step 8: Sedoheptulose 1,7-bisphosphate <=> Sedoheptulose 7-phosphate. Reaction R01845.
(11) Sedoheptulose 7-phosphate + D-Glyceraldehyde 3-phosphate <=> D-Ribose 5-phosphate + D-Xylulose 5-phosphate. Reaction R01641 (tkt), as in step 6 of module M00004.
(12) D-Ribose 5-phosphate <=> D-Ribulose 5-phosphate. Reaction R01056 (derI1, rpiB), as in step 5 of module M00004.
(13) From the product of step 11: D-Xylulose 5-phosphate <=> D-Ribulose 5-phosphate. Reaction R01529 (rpe), as in step 4 of module M00004.
(14) D-Ribulose 5-phosphate <=> D-Ribulose 1,5-bisphosphate. Reaction R01523.

## Catechol meta-cleavage, catechol => acetyl-CoA / 4-methylcatechol => propanoyl-CoA (module M00569, partly present)
(1) Catechol <=> 2-Hydroxymuconate semialdehyde. Catechol + Oxygen <=> 2-Hydroxymuconate semialdehyde (R00816, EC 1.13.11.2). Catalysed by catechol 2,3-dioxygenase: catE (DSM26151_27010).
(2) 2-Hydroxymuconate semialdehyde <=> 2-Hydroxymuconate. 2-Hydroxymuconate semialdehyde + NAD+ + H2O <=> 2-Hydroxymuconate + NADH + H+ (R02762, EC 1.2.1.85). Catalysed by aminomuconate-semialdehyde/2-hydroxymuconate-6-semialdehyde dehydrogenase: amnC_1 (DSM26151_04210).
(3) 2-Hydroxymuconate <=> gamma-Oxalocrotonate. Reaction R03966.
(4) gamma-Oxalocrotonate <=> 2-Hydroxy-2,4-pentadienoate. gamma-Oxalocrotonate <=> 2-Hydroxy-2,4-pentadienoate + CO2 (R02602, EC 4.1.1.77). Catalysed by 2-oxo-3-hexenedioate decarboxylase: amnE (DSM26151_04170).
(5) 2-Hydroxy-2,4-pentadienoate <=> 4-Hydroxy-2-oxopentanoate. 2-Hydroxy-2,4-pentadienoate + H2O <=> 4-Hydroxy-2-oxopentanoate (R02601, EC 4.2.1.80). Catalysed by 2-keto-4-pentenoate hydratase: mhpD (DSM26151_04200).
(6) 4-Hydroxy-2-oxopentanoate <=> Pyruvate + Acetaldehyde. Acetaldehyde + Pyruvate <=> 4-Hydroxy-2-oxopentanoate (R00750, EC 4.1.3.39). Catalysed by 4-hydroxy 2-oxovalerate aldolase: mhpE (DSM26151_04180).
(7) Acetaldehyde <=> Acetyl-CoA. Acetaldehyde + CoA + NAD+ <=> Acetyl-CoA + NADH + H+ (R00228, EC 1.2.1.10). Catalysed by acetaldehyde dehydrogenase: dmpF (DSM26151_04190).
(8) New starting compound: 4-Methylcatechol <=> 2-Hydroxy-5-methyl-cis,cis-muconic semialdehyde. 4-Methylcatechol + Oxygen <=> 2-Hydroxy-5-methyl-cis,cis-muconic semialdehyde (R05295, EC 1.13.11.2). Catalysed by catechol 2,3-dioxygenase: catE.
(9) 2-Hydroxy-5-methyl-cis,cis-muconic semialdehyde <=> 2-Hydroxy-5-methyl-cis,cis-muconate. 2-Hydroxy-5-methyl-cis,cis-muconic semialdehyde + NAD+ + H2O <=> 2-Hydroxy-5-methyl-cis,cis-muconate + NADH + H+ (R05353, EC 1.2.1.85). Catalysed by aminomuconate-semialdehyde/2-hydroxymuconate-6-semialdehyde dehydrogenase: amnC_1.
(10) 2-Hydroxy-5-methyl-cis,cis-muconate <=> 2-Oxo-5-methyl-cis-muconate. Reaction R05389.
(11) 2-Oxo-5-methyl-cis-muconate <=> 2-Hydroxy-cis-hex-2,4-dienoate. 2-Oxo-5-methyl-cis-muconate <=> 2-Hydroxy-cis-hex-2,4-dienoate + CO2 (R05374, EC 4.1.1.77). Catalysed by 2-oxo-3-hexenedioate decarboxylase: amnE.
(12) 2-Hydroxy-cis-hex-2,4-dienoate <=> 4-Hydroxy-2-oxohexanoic acid. Reaction R05864.
(13) 4-Hydroxy-2-oxohexanoic acid <=> Pyruvate + Propanal. Reaction R05298.
(14) Propanal <=> Propanoyl-CoA. Reaction R09097.

## Reductive citrate cycle (Arnon-Buchanan cycle) (module M00173, partly present)
(1) Acetyl-CoA <=> Pyruvate. Reaction R01196 or R10866.
(2) Pyruvate <=> Phosphoenolpyruvate. Reaction R00199 or R00206.
(3) Phosphoenolpyruvate <=> Oxaloacetate. Reaction R00345.
* Alternative to steps 2-3: Pyruvate <=> Oxaloacetate. ATP + Pyruvate + HCO3- <=> ADP + Orthophosphate + Oxaloacetate (R00344, EC 6.4.1.1). Catalysed by pyruvate carboxylase: pycA (DSM26151_12860).
(4) Oxaloacetate <=> (S)-Malate. Reaction R00342 (mdh), as in step 8 of module M00982.
(5) (S)-Malate <=> Fumarate. Reaction R01082 (fumC), as in step 7 of module M00982.
(6) Fumarate <=> Succinate. Reaction R02164 (sdhA_1, sdhA_2, sdhB, sdhC), as in step 6 of module M00982.
(7) Succinate <=> Succinyl-CoA. ATP + Succinate + CoA <=> ADP + Orthophosphate + Succinyl-CoA (R00405, EC 6.2.1.5). Catalysed by succinyl-CoA synthetase alpha subunit: sucD (DSM26151_22770); succinyl-CoA synthetase beta subunit: sucC (DSM26151_22780).
(8) Succinyl-CoA <=> 2-Oxoglutarate. Reaction R01197.
(9) 2-Oxoglutarate <=> Isocitrate. Isocitrate + NADP+ <=> 2-Oxoglutarate + CO2 + NADPH + H+ (R00267, EC 1.1.1.42). Catalysed by isocitrate dehydrogenase: icd (DSM26151_22520).
(10) Isocitrate <=> cis-Aconitate. Isocitrate <=> cis-Aconitate + H2O (R01900, EC 4.2.1.3). Catalysed by aconitate hydratase A / 2-methylisocitrate dehydratase: acnA.
(11) cis-Aconitate <=> Citrate. Citrate <=> cis-Aconitate + H2O (R01325, EC 4.2.1.3). Catalysed by aconitate hydratase A / 2-methylisocitrate dehydratase: acnA.
(12) Citrate <=> (3S)-Citryl-CoA. Reaction R01322.
(13) (3S)-Citryl-CoA <=> Oxaloacetate + Acetyl-CoA. Reaction R00354.

## F420 biosynthesis, archaea (module M00378, partly present)
(1) 5-Amino-6-(1-D-ribitylamino)uracil <=> 5-Amino-5-(4-hydroxybenzyl)-6-(D-ribitylimino)-5,6-dihydrouracil. 5-Amino-6-(1-D-ribitylamino)uracil + L-Tyrosine + S-Adenosyl-L-methionine <=> 5-Amino-5-(4-hydroxybenzyl)-6-(D-ribitylimino)-5,6-dihydrouracil + Iminoglycine + L-Methionine + 5'-Deoxyadenosine (R12161, EC 2.5.1.147). Catalysed by FO synthase: fbiC (DSM26151_01330).
(2) 5-Amino-5-(4-hydroxybenzyl)-6-(D-ribitylimino)-5,6-dihydrouracil <=> 7,8-Didemethyl-8-hydroxy-5-deazariboflavin. 5-Amino-5-(4-hydroxybenzyl)-6-(D-ribitylimino)-5,6-dihydrouracil + S-Adenosyl-L-methionine <=> 7,8-Didemethyl-8-hydroxy-5-deazariboflavin + Ammonia + L-Methionine + 5'-Deoxyadenosine (R12162, EC 4.3.1.32). Catalysed by FO synthase: fbiC.
(3) New starting compound: (2S)-2-Phospholactate <=> (2S)-Lactyl-2-diphospho-5'-guanosine. (2S)-2-Phospholactate + GTP <=> (2S)-Lactyl-2-diphospho-5'-guanosine + Diphosphate (R09397, EC 2.7.7.68). Catalysed by 2-phospho-L-lactate/phosphoenolpyruvate guanylyltransferase: fbiD (DSM26151_28150).
(4) (2S)-Lactyl-2-diphospho-5'-guanosine + 7,8-Didemethyl-8-hydroxy-5-deazariboflavin <=> Coenzyme F420-0. 7,8-Didemethyl-8-hydroxy-5-deazariboflavin + (2S)-Lactyl-2-diphospho-5'-guanosine <=> Coenzyme F420-0 + GMP (R09398, EC 2.7.8.28). Catalysed by LPPG:FO 2-phospho-L-lactate transferase: fbiA (DSM26151_27910).
(5) Coenzyme F420-0 <=> Coenzyme F420-1. Coenzyme F420-0 + GTP + L-Glutamate <=> Coenzyme F420-1 + GDP + Orthophosphate (R09399, EC 6.3.2.31). Catalysed by dehydro coenzyme F420 reductase / coenzyme F420-0:L-glutamate ligase / coenzyme F420-1:gamma-L-glutamate ligase: fbiB_1 (DSM26151_28160), fbiB_2 (DSM26151_28190).
(6) Coenzyme F420-1 <=> Coenzyme F420. Coenzyme F420-1 + GTP + L-Glutamate <=> Coenzyme F420 + GDP + Orthophosphate (R09400, EC 6.3.2.34). Catalysed by dehydro coenzyme F420 reductase / coenzyme F420-0:L-glutamate ligase / coenzyme F420-1:gamma-L-glutamate ligase: fbiB_1, fbiB_2.

## Phenylacetate degradation, phenylaxetate => acetyl-CoA/succinyl-CoA (module M00878, partly present)
(1) Phenylacetic acid <=> Phenylacetyl-CoA. ATP + Phenylacetic acid + CoA <=> AMP + Diphosphate + Phenylacetyl-CoA (R02539, EC 6.2.1.30). Catalysed by phenylacetate-CoA ligase: paaK (DSM26151_25960).
(2) Phenylacetyl-CoA <=> 2-(1,2-Epoxy-1,2-dihydrophenyl)acetyl-CoA. Phenylacetyl-CoA + Oxygen + NADPH + H+ <=> 2-(1,2-Epoxy-1,2-dihydrophenyl)acetyl-CoA + H2O + NADP+ (R09838, EC 1.14.13.149). Catalysed by ring-1,2-phenylacetyl-CoA epoxidase subunit PaaA: paaA (DSM26151_25940); ring-1,2-phenylacetyl-CoA epoxidase subunit PaaB: paaB (DSM26151_25930); ring-1,2-phenylacetyl-CoA epoxidase subunit PaaC: paaC (DSM26151_25920); ring-1,2-phenylacetyl-CoA epoxidase subunit PaaD: paaD (DSM26151_25910); ring-1,2-phenylacetyl-CoA epoxidase subunit PaaE: paaE (DSM26151_25900).
(3) 2-(1,2-Epoxy-1,2-dihydrophenyl)acetyl-CoA <=> 2-Oxepin-2(3H)-ylideneacetyl-CoA. Reaction R09837.
(4) 2-Oxepin-2(3H)-ylideneacetyl-CoA <=> 3-Oxo-5,6-dehydrosuberyl-CoA semialdehyde. 2-Oxepin-2(3H)-ylideneacetyl-CoA + H2O <=> 3-Oxo-5,6-dehydrosuberyl-CoA semialdehyde (R09836, EC 3.3.2.12). Catalysed by oxepin-CoA hydrolase / 3-oxo-5,6-dehydrosuberyl-CoA semialdehyde dehydrogenase: paaZ_3 (DSM26151_26040).
(5) 3-Oxo-5,6-dehydrosuberyl-CoA semialdehyde <=> 3-Oxo-5,6-dehydrosuberyl-CoA. 3-Oxo-5,6-dehydrosuberyl-CoA semialdehyde + NADP+ + H2O <=> 3-Oxo-5,6-dehydrosuberyl-CoA + NADPH + H+ (R09820, EC 1.2.1.91). Catalysed by oxepin-CoA hydrolase / 3-oxo-5,6-dehydrosuberyl-CoA semialdehyde dehydrogenase: paaZ_3.
(6) 3-Oxo-5,6-dehydrosuberyl-CoA <=> 5-Carboxy-2-pentenoyl-CoA. Reaction R09839.
(7) 5-Carboxy-2-pentenoyl-CoA <=> (3S)-3-Hydroxyadipyl-CoA. Reaction R06942.
(8) (3S)-3-Hydroxyadipyl-CoA <=> 3-Oxoadipyl-CoA. (3S)-3-Hydroxyadipyl-CoA + NAD+ <=> 3-Oxoadipyl-CoA + NADH + H+ (R06941, EC 1.1.1.157). Catalysed by 3-hydroxybutyryl-CoA dehydrogenase: hbd (DSM26151_26050).
(9) 3-Oxoadipyl-CoA <=> Succinyl-CoA. Succinyl-CoA + Acetyl-CoA <=> CoA + 3-Oxoadipyl-CoA (R00829, EC 2.3.1.16). Catalysed by acetyl-CoA acyltransferase: fadA (DSM26151_08290), paaJ_1 (DSM26151_16730).

## Trans-cinnamate degradation, trans-cinnamate => acetyl-CoA (module M00545, partly present)
(1) trans-Cinnamate <=> cis-3-(3-Carboxyethenyl)-3,5-cyclohexadiene-1,2-diol. trans-Cinnamate + Oxygen + NADH + H+ <=> cis-3-(3-Carboxyethenyl)-3,5-cyclohexadiene-1,2-diol + NAD+ (R06783, EC 1.14.12.19). Catalysed by 3-phenylpropionate/trans-cinnamate dioxygenase ferredoxin component: hcaC (DSM26151_15710).
(2) cis-3-(3-Carboxyethenyl)-3,5-cyclohexadiene-1,2-diol <=> trans-2,3-Dihydroxycinnamate. Reaction R06785.
(3) From the substrate of step 1: trans-Cinnamate => trans-3-Hydroxycinnamate. Reaction R06781.
(4) trans-3-Hydroxycinnamate <=> trans-2,3-Dihydroxycinnamate. Reaction R06787.
(5) trans-2,3-Dihydroxycinnamate <=> 2-Hydroxy-6-ketononatrienedioate. trans-2,3-Dihydroxycinnamate + Oxygen <=> 2-Hydroxy-6-ketononatrienedioate (R06788, EC 1.13.11.16). Catalysed by 2,3-dihydroxyphenylpropionate 1,2-dioxygenase: mhpB (DSM26151_27930).
(6) 2-Hydroxy-6-ketononatrienedioate <=> 2-Hydroxy-2,4-pentadienoate. Reaction R06789.
(7) 2-Hydroxy-2,4-pentadienoate <=> 4-Hydroxy-2-oxopentanoate. Reaction R02601 (mhpD), as in step 5 of module M00569.
(8) 4-Hydroxy-2-oxopentanoate <=> Acetaldehyde. Reaction R00750 (mhpE), as in step 6 of module M00569.
(9) Acetaldehyde <=> Acetyl-CoA. Reaction R00228 (dmpF), as in step 7 of module M00569.

## Semi-phosphorylative Entner-Doudoroff pathway, gluconate => glycerate-3P (module M00308, partly present)
(1) D-Gluconic acid <=> 2-Dehydro-3-deoxy-D-gluconate. Reaction R01538.
(2) 2-Dehydro-3-deoxy-D-gluconate <=> 2-Dehydro-3-deoxy-6-phospho-D-gluconate. ATP + 2-Dehydro-3-deoxy-D-gluconate <=> ADP + 2-Dehydro-3-deoxy-6-phospho-D-gluconate (R01541, EC 2.7.1.45). Catalysed by 2-dehydro-3-deoxygluconokinase: kdgK (DSM26151_06050).
(3) 2-Dehydro-3-deoxy-6-phospho-D-gluconate <=> D-Glyceraldehyde 3-phosphate + Pyruvate (R05605, EC 4.1.2.14). Catalysed by 2-dehydro-3-deoxyphosphogluconate aldolase / (4S)-4-hydroxy-2-oxoglutarate aldolase: eda (DSM26151_06060).
(4) D-Glyceraldehyde 3-phosphate <=> 3-Phospho-D-glyceroyl phosphate. Reaction R01061 (gap2_1, gap, gap2_2), as in step 3 of module M00165.
(5) 3-Phospho-D-glyceroyl phosphate <=> 3-Phospho-D-glycerate. Reaction R01512 (pgk), as in step 2 of module M00165.

## Ectoine biosynthesis, aspartate => ectoine (module M00033, partly present)
(1) L-Aspartate <=> 4-Phospho-L-aspartate. ATP + L-Aspartate <=> ADP + 4-Phospho-L-aspartate (R00480, EC 2.7.2.4). Catalysed by aspartate kinase: ask (DSM26151_07610).
(2) 4-Phospho-L-aspartate <=> L-Aspartate 4-semialdehyde. L-Aspartate 4-semialdehyde + Orthophosphate + NADP+ <=> 4-Phospho-L-aspartate + NADPH + H+ (R02291, EC 1.2.1.11). Catalysed by aspartate-semialdehyde dehydrogenase: asd (DSM26151_07620).
(3) L-Aspartate 4-semialdehyde <=> L-2,4-Diaminobutanoate. L-Glutamate + L-Aspartate 4-semialdehyde <=> 2-Oxoglutarate + L-2,4-Diaminobutanoate (R06977, EC 2.6.1.76). Catalysed by diaminobutyrate-2-oxoglutarate transaminase: ectB (DSM26151_05790).
(4) L-2,4-Diaminobutanoate <=> N(gamma)-Acetyldiaminobutyrate. Reaction R06978.
(5) N(gamma)-Acetyldiaminobutyrate <=> Ectoine. Reaction R06979.

## Assimilatory sulfate reduction, sulfate => H2S (module M00176, partly present)
(1) Sulfate <=> Adenylyl sulfate. ATP + Sulfate <=> Diphosphate + Adenylyl sulfate (R00529, EC 2.7.7.4). Catalysed by sulfate adenylyltransferase subunit 1: cysNC (DSM26151_28870); sulfate adenylyltransferase subunit 2: cysD (DSM26151_28860).
(2) Adenylyl sulfate <=> 3'-Phosphoadenylyl sulfate. Reaction R00509.
(3) 3'-Phosphoadenylyl sulfate <=> Sulfite. Thioredoxin + 3'-Phosphoadenylyl sulfate <=> Thioredoxin disulfide + Sulfite + Adenosine 3',5'-bisphosphate (R02021, EC 1.8.4.8). Catalysed by phosphoadenosine phosphosulfate reductase: cysH (DSM26151_28850).
(4) Sulfite <=> Hydrogen sulfide. Hydrogen sulfide + 6 Oxidized ferredoxin + 3 H2O <=> Sulfite + 6 Reduced ferredoxin + 6 H+ (R00859, EC 1.8.7.1). Catalysed by sulfite reductase (ferredoxin): sir (DSM26151_28840).

## Further reactions
* Acetyl-CoA <=> Malonyl-CoA. ATP + Acetyl-CoA + HCO3- <=> ADP + Orthophosphate + Malonyl-CoA (R00742, EC 6.4.1.2). Catalysed by acetyl-CoA/propionyl-CoA/long-chain acyl-CoA carboxylase, biotin carboxylase, biotin carboxyl carrier protein: carB_1 (DSM26151_08730).
* Propanoyl-CoA <=> (S)-Methylmalonyl-CoA. ATP + Propanoyl-CoA + HCO3- <=> ADP + Orthophosphate + (S)-Methylmalonyl-CoA (R01859, EC 6.4.1.3). Catalysed by acetyl-CoA/propionyl-CoA/long-chain acyl-CoA carboxylase, biotin carboxylase, biotin carboxyl carrier protein: carB_1; propionyl-CoA/long-chain acyl-CoA carboxylase carboxyl transferase subunit: accD5 (DSM26151_08800).
* Acetoacetyl-CoA <=> Acetyl-CoA. 2 Acetyl-CoA <=> CoA + Acetoacetyl-CoA (R00238, EC 2.3.1.16, 2.3.1.9). Catalysed by acetyl-CoA C-acetyltransferase: DSM26151_10560, thlA (DSM26151_18830); acetyl-CoA acyltransferase: fadA, paaJ_1.
* Oxaloacetate + Acetyl-CoA <=> Citrate. Citrate + CoA <=> Acetyl-CoA + H2O + Oxaloacetate (R00351, EC 2.3.3.1, 2.3.3.5). Catalysed by citrate synthase: gltA2 (DSM26151_19740); 2-methylcitrate synthase: gltA.
* Isocitrate <=> Oxalosuccinate. Isocitrate + NADP+ <=> Oxalosuccinate + NADPH + H+ (R01899, EC 1.1.1.42). Catalysed by isocitrate dehydrogenase: icd.
* Oxalosuccinate <=> 2-Oxoglutarate. Oxalosuccinate <=> 2-Oxoglutarate + CO2 (R00268, EC 1.1.1.42). Catalysed by isocitrate dehydrogenase: icd.
* 2-Oxoglutarate <=> L-Glutamate. L-Glutamate + NADP+ + H2O <=> 2-Oxoglutarate + Ammonia + NADPH + H+ (R00248, EC 1.4.1.13, 1.4.1.3). Catalysed by glutamate dehydrogenase (NAD(P)+): gdhA (DSM26151_04300); glutamate synthase (NADPH) large chain: gltB (DSM26151_16000); glutamate synthase (NADPH) small chain: gltD (DSM26151_15990).
* 5-Aminopentanoate <=> 5-Oxopentanoate. 5-Aminopentanoate + 2-Oxoglutarate <=> 5-Oxopentanoate + L-Glutamate (R02274, EC 2.6.1.48). Catalysed by 4-aminobutyrate aminotransferase / (S)-3-amino-2-methylpropionate transaminase / 5-aminovalerate transaminase: gabT_1 (DSM26151_04290), gabT_2 (DSM26151_10490).
* 5-Oxopentanoate <=> Glutarate. 5-Oxopentanoate + NAD+ + H2O <=> Glutarate + NADH + H+ (R02401, EC 1.2.1.20). Catalysed by succinate-semialdehyde dehydrogenase / glutarate-semialdehyde dehydrogenase: sad_1 (DSM26151_04310), gabD1 (DSM26151_04620), sad_2 (DSM26151_04820), gabD2 (DSM26151_19630).
* Glutaryl-CoA <=> Crotonoyl-CoA. Glutaryl-CoA + Electron-transferring flavoprotein <=> Crotonoyl-CoA + Reduced electron-transferring flavoprotein + CO2 (R02488, EC 1.3.8.6). Catalysed by glutaryl-CoA dehydrogenase: mmgC_1 (DSM26151_04660), mmgC_2 (DSM26151_09230).
* Glycine <=> L-Serine. 5,10-Methylenetetrahydrofolate + Glycine + H2O <=> Tetrahydrofolate + L-Serine (R00945, EC 2.1.2.1). Catalysed by glycine hydroxymethyltransferase: glyA1 (DSM26151_22350).
* D-Glycerate <=> 2-Phospho-D-glycerate. D-Glycerate + ATP <=> 2-Phospho-D-glycerate + ADP (R08572, EC 2.7.1.165). Catalysed by glycerate 2-kinase: garK (DSM26151_07170).
* 2-Phospho-D-glycerate <=> Phosphoenolpyruvate. 2-Phospho-D-glycerate <=> Phosphoenolpyruvate + H2O (R00658, EC 4.2.1.11). Catalysed by enolase 1/2/3: eno (DSM26151_20510).
* Acetate <=> Acetyl-CoA. ATP + Acetate + CoA <=> AMP + Diphosphate + Acetyl-CoA (R00235, EC 6.2.1.1). Catalysed by acetyl-CoA synthetase: acsA (DSM26151_07880).
* 10-Formyltetrahydrofolate <=> 5,10-Methenyltetrahydrofolate. 5,10-Methenyltetrahydrofolate + H2O <=> 10-Formyltetrahydrofolate + H+ (R01655, EC 3.5.4.9). Catalysed by methylenetetrahydrofolate dehydrogenase (NADP+) / methenyltetrahydrofolate cyclohydrolase: folD (DSM26151_22340).
* 5,10-Methenyltetrahydrofolate <=> 5,10-Methylenetetrahydrofolate. 5,10-Methylenetetrahydrofolate + NADP+ <=> 5,10-Methenyltetrahydrofolate + NADPH (R01220, EC 1.5.1.5). Catalysed by methylenetetrahydrofolate dehydrogenase (NADP+) / methenyltetrahydrofolate cyclohydrolase: folD.
* 5,10-Methylenetetrahydrofolate <=> 5-Methyltetrahydrofolate. 5-Methyltetrahydrofolate + NAD+ <=> 5,10-Methylenetetrahydrofolate + NADH + H+ (R07168, EC 1.5.1.54). Catalysed by methylenetetrahydrofolate reductase (NADH): metF (DSM26151_11960).
* (2R)-3-Sulfolactate <=> 3-Sulfopyruvate. (2R)-3-Sulfolactate + NAD+ <=> 3-Sulfopyruvate + NADH + H+ (R07136, EC 1.1.1.37). Catalysed by malate dehydrogenase: mdh.
* 2-Hydroxy-5-carboxymethylmuconate semialdehyde <=> 5-Carboxymethyl-2-hydroxymuconate. 2-Hydroxy-5-carboxymethylmuconate semialdehyde + NAD+ + H2O <=> 5-Carboxymethyl-2-hydroxymuconate + NADH + H+ (R04418, EC 1.2.1.60). Catalysed by 5-carboxymethyl-2-hydroxymuconic-semialdehyde dehydrogenase: amnC_2 (DSM26151_08210).
* Ascorbate <=> L-Ascorbate 6-phosphate. Protein N(pi)-phospho-L-histidine + Ascorbate <=> Protein histidine + L-Ascorbate 6-phosphate (R07671, EC 2.7.1.194). Catalysed by ascorbate PTS system EIIA or EIIAB component: ulaC (DSM26151_08680).
* 3-Oxopropanoate <=> Acetyl-CoA. 3-Oxopropanoate + CoA + NAD+ <=> Acetyl-CoA + CO2 + NADH + H+ (R00705, EC 1.2.1.18, 1.2.1.27). Catalysed by malonate-semialdehyde dehydrogenase (acetylating) / methylmalonate-semialdehyde dehydrogenase: bauC_1 (DSM26151_04710), bauC_2 (DSM26151_27760).
